Microbial metabolism in diverse environments - Mycoplasmopsis cynos
KEGG pathway mcy01120
Organism: Mycoplasmopsis cynos (Prokaryotes > Bacteria > Mycoplasmatota > Mycoplasmopsis)
Genes are placed on KEGG's reference pathway by orthology. The organism may not use every step.
Class: Pathway map

## Phosphate acetyltransferase-acetate kinase pathway, acetyl-CoA => acetate (module M00579, complete in this genome)
1) Acetyl-CoA <=> Acetyl phosphate. Acetyl-CoA + Orthophosphate <=> CoA + Acetyl phosphate (R00230, EC 2.3.1.8). Catalysed by phosphate acetyltransferase: MCYN0517 (MCYN_0517).
2) Acetyl phosphate <=> Acetate. ATP + Acetate <=> ADP + Acetyl phosphate (R00315, EC 2.7.2.1). Catalysed by acetate kinase: MCYN0802 (MCYN_0802).

## Reductive pentose phosphate cycle (Calvin cycle) (module M00165, partly present)
1) CO2 + D-Ribulose 1,5-bisphosphate <=> 3-Phospho-D-glycerate. Reaction R00024. No gene is listed for this step.
2) 3-Phospho-D-glycerate <=> 3-Phospho-D-glyceroyl phosphate. ATP + 3-Phospho-D-glycerate <=> ADP + 3-Phospho-D-glyceroyl phosphate (R01512, EC 2.7.2.3). Catalysed by phosphoglycerate kinase: MCYN0546 (MCYN_0546).
3) 3-Phospho-D-glyceroyl phosphate <=> D-Glyceraldehyde 3-phosphate. D-Glyceraldehyde 3-phosphate + Orthophosphate + NAD+ <=> 3-Phospho-D-glyceroyl phosphate + NADH + H+ (R01061, EC 1.2.1.12). Catalysed by glyceraldehyde 3-phosphate dehydrogenase (phosphorylating): MCYN0479 (MCYN_0479).
4) D-Glyceraldehyde 3-phosphate <=> Glycerone phosphate (R01015, EC 5.3.1.1). Catalysed by triosephosphate isomerase (TIM): MCYN0406 (MCYN_0406).
5) D-Glyceraldehyde 3-phosphate + Glycerone phosphate <=> D-Fructose 1,6-bisphosphate. D-Fructose 1,6-bisphosphate <=> Glycerone phosphate + D-Glyceraldehyde 3-phosphate (R01068, EC 4.1.2.13). Catalysed by fructose-bisphosphate aldolase, class II: MCYN0707 (MCYN_0707).
6) D-Fructose 1,6-bisphosphate <=> D-Fructose 6-phosphate. Reaction R00762. No gene is listed for this step.
7) D-Fructose 6-phosphate + D-Glyceraldehyde 3-phosphate <=> D-Erythrose 4-phosphate + D-Xylulose 5-phosphate (R01067, EC 2.2.1.1). Catalysed by transketolase: MCYN0264 (MCYN_0264).
8) D-Erythrose 4-phosphate + Glycerone phosphate <=> Sedoheptulose 1,7-bisphosphate. Sedoheptulose 1,7-bisphosphate <=> Glycerone phosphate + D-Erythrose 4-phosphate (R01829, EC 4.1.2.13). Catalysed by fructose-bisphosphate aldolase, class II: MCYN0707.
9) From the product of step 7: D-Erythrose 4-phosphate + D-Fructose 6-phosphate <=> Sedoheptulose 7-phosphate + D-Glyceraldehyde 3-phosphate. Reaction R08575. No gene is listed for this step.
10) From the product of step 8: Sedoheptulose 1,7-bisphosphate <=> Sedoheptulose 7-phosphate. Reaction R01845. No gene is listed for this step.
11) Sedoheptulose 7-phosphate + D-Glyceraldehyde 3-phosphate <=> D-Ribose 5-phosphate + D-Xylulose 5-phosphate (R01641, EC 2.2.1.1). Catalysed by transketolase: MCYN0264.
12) D-Ribose 5-phosphate <=> D-Ribulose 5-phosphate (R01056, EC 5.3.1.6). Catalysed by ribose 5-phosphate isomerase B: MCYN0787 (MCYN_0787).
13) From the product of step 11: D-Xylulose 5-phosphate <=> D-Ribulose 5-phosphate. D-Ribulose 5-phosphate <=> D-Xylulose 5-phosphate (R01529, EC 5.1.3.1). Catalysed by ribulose-phosphate 3-epimerase: MCYN0202 (MCYN_0202), MCYN0271 (MCYN_0271).
14) D-Ribulose 5-phosphate <=> D-Ribulose 1,5-bisphosphate. Reaction R01523. No gene is listed for this step.

## Pentose phosphate pathway (Pentose phosphate cycle) (module M00004, partly present)
1) beta-D-Glucose 6-phosphate <=> D-Glucono-1,5-lactone 6-phosphate. Reaction R02736 or R10907. No gene is listed for this step.
2) D-Glucono-1,5-lactone 6-phosphate <=> 6-Phospho-D-gluconate. Reaction R02035. No gene is listed for this step.
3) 6-Phospho-D-gluconate <=> D-Ribulose 5-phosphate. Reaction R01528 or R10221. No gene is listed for this step.
4) D-Ribulose 5-phosphate <=> D-Xylulose 5-phosphate. Reaction R01529 (MCYN0202, MCYN0271), as in step 13 of module M00165.
5) From the product of step 3: D-Ribulose 5-phosphate <=> D-Ribose 5-phosphate. Reaction R01056 (MCYN0787), as in step 12 of module M00165.
6) D-Ribose 5-phosphate + D-Xylulose 5-phosphate <=> Sedoheptulose 7-phosphate + D-Glyceraldehyde 3-phosphate. Reaction R01641 (MCYN0264), as in step 11 of module M00165.
7) Sedoheptulose 7-phosphate + D-Glyceraldehyde 3-phosphate <=> D-Erythrose 4-phosphate + D-Fructose 6-phosphate. Reaction R08575. No gene is listed for this step.
8) D-Erythrose 4-phosphate + D-Xylulose 5-phosphate <=> D-Fructose 6-phosphate + D-Glyceraldehyde 3-phosphate. Reaction R01067 (MCYN0264), as in step 7 of module M00165.
9) D-Fructose 6-phosphate <=> alpha-D-Glucose 6-phosphate. alpha-D-Glucose 6-phosphate <=> D-Fructose 6-phosphate (R13199, EC 5.3.1.9). Catalysed by glucose-6-phosphate isomerase: MCYN0420 (MCYN_0420).
10) alpha-D-Glucose 6-phosphate <=> beta-D-Glucose 6-phosphate (R02739, EC 5.3.1.9). Catalysed by glucose-6-phosphate isomerase: MCYN0420.

## Ascorbate degradation, ascorbate => D-xylulose-5P (module M00550, partly present)
1) Ascorbate <=> L-Ascorbate 6-phosphate. Protein N(pi)-phospho-L-histidine + Ascorbate <=> Protein histidine + L-Ascorbate 6-phosphate (R07671, EC 2.7.1.194). Catalysed by ascorbate PTS system EIIA or EIIAB component: MCYN0234 (MCYN_0234), MCYN0267 (MCYN_0267); ascorbate PTS system EIIB component: MCYN0235 (MCYN_0235), MCYN0266 (MCYN_0266); ascorbate PTS system EIIC component: MCYN0237 (MCYN_0237), MCYN0265 (MCYN_0265).
2) L-Ascorbate 6-phosphate <=> 3-Dehydro-L-gulonate 6-phosphate. Reaction R07677. No gene is listed for this step.
3) 3-Dehydro-L-gulonate 6-phosphate <=> L-Xylulose 5-phosphate. 3-Dehydro-L-gulonate 6-phosphate + H+ <=> L-Xylulose 5-phosphate + CO2 (R07125, EC 4.1.1.85). Catalysed by 3-dehydro-L-gulonate-6-phosphate decarboxylase: MCYN0233 (MCYN_0233).
4) L-Xylulose 5-phosphate <=> L-Ribulose 5-phosphate. L-Ribulose 5-phosphate <=> L-Xylulose 5-phosphate (R03244, EC 5.1.3.22). Catalysed by L-ribulose-5-phosphate 3-epimerase: MCYN0232 (MCYN_0232).
5) L-Ribulose 5-phosphate <=> D-Xylulose 5-phosphate (R05850, EC 5.1.3.4). Catalysed by L-ribulose-5-phosphate 4-epimerase: MCYN0231 (MCYN_0231).

## Further reactions
  Glycine <=> L-Serine. 5,10-Methylenetetrahydrofolate + Glycine + H2O <=> Tetrahydrofolate + L-Serine (R00945, EC 2.1.2.1). Catalysed by glycine hydroxymethyltransferase: MCYN0465 (MCYN_0465).
  2-Phospho-D-glycerate <=> Phosphoenolpyruvate. 2-Phospho-D-glycerate <=> Phosphoenolpyruvate + H2O (R00658, EC 4.2.1.11). Catalysed by enolase 1/2/3: MCYN0036 (MCYN_0036).
  10-Formyltetrahydrofolate <=> 5,10-Methenyltetrahydrofolate. 5,10-Methenyltetrahydrofolate + H2O <=> 10-Formyltetrahydrofolate + H+ (R01655, EC 3.5.4.9). Catalysed by methylenetetrahydrofolate dehydrogenase (NADP+) / methenyltetrahydrofolate cyclohydrolase: MCYN0549 (MCYN_0549).
  5,10-Methenyltetrahydrofolate <=> 5,10-Methylenetetrahydrofolate. 5,10-Methylenetetrahydrofolate + NADP+ <=> 5,10-Methenyltetrahydrofolate + NADPH (R01220, EC 1.5.1.5). Catalysed by methylenetetrahydrofolate dehydrogenase (NADP+) / methenyltetrahydrofolate cyclohydrolase: MCYN0549.
  D-Fructose 6-phosphate <=> D-Fructose 1,6-bisphosphate. ATP + D-Fructose 6-phosphate <=> ADP + D-Fructose 1,6-bisphosphate (R00756, EC 2.7.1.11). Catalysed by 6-phosphofructokinase 1: MCYN0548 (MCYN_0548).
  Acetaldehyde <=> Acetate. Acetaldehyde + NAD+ + H2O <=> Acetate + NADH + H+ (R00710, EC 1.2.1.3). Catalysed by aldehyde dehydrogenase (NAD+): MCYN0083 (MCYN_0083).
  Pyruvate <=> Phosphoenolpyruvate. ATP + Pyruvate <=> ADP + Phosphoenolpyruvate (R00200, EC 2.7.1.40). Catalysed by pyruvate kinase: MCYN0108 (MCYN_0108), MCYN0112 (MCYN_0112).
  Pyruvate <=> Acetyl-CoA. Pyruvate + CoA + NAD+ <=> Acetyl-CoA + CO2 + NADH + H+ (R00209, EC 1.2.1.104). Catalysed by pyruvate dehydrogenase E1 component subunit alpha: MCYN0511 (MCYN_0511); pyruvate dehydrogenase E1 component subunit beta: MCYN0510 (MCYN_0510); dihydrolipoyl dehydrogenase: MCYN0508 (MCYN_0508); pyruvate dehydrogenase E2 component (dihydrolipoyllysine-residue acetyltransferase): MCYN0509 (MCYN_0509).
  2-Oxoglutarate <=> Succinyl-CoA. 2-Oxoglutarate + CoA + NAD+ <=> Succinyl-CoA + CO2 + NADH + H+ (R08549, EC 1.2.1.105). Catalysed by dihydrolipoyl dehydrogenase: MCYN0508.
  D-Ribose 5-phosphate <=> 5-Phospho-alpha-D-ribose 1-diphosphate. ATP + D-Ribose 5-phosphate <=> AMP + 5-Phospho-alpha-D-ribose 1-diphosphate (R01049, EC 2.7.6.1). Catalysed by ribose-phosphate pyrophosphokinase: MCYN0105 (MCYN_0105).
  L-Serine <=> 5,10-Methylenetetrahydromethanopterin. L-Serine + 5,6,7,8-Tetrahydromethanopterin <=> 5,10-Methylenetetrahydromethanopterin + Glycine + H2O (R09099, EC 2.1.2.1). Catalysed by glycine hydroxymethyltransferase: MCYN0465.
  2-Phospho-D-glycerate <=> 3-Phospho-D-glycerate (R01518, EC 5.4.2.12). Catalysed by 2,3-bisphosphoglycerate-independent phosphoglycerate mutase: MCYN0684 (MCYN_0684).
  alpha-D-Glucose 6-phosphate <=> beta-D-Fructose 6-phosphate (R02740, EC 5.3.1.9). Catalysed by glucose-6-phosphate isomerase: MCYN0420.
  3'-Phosphoadenylyl sulfate <=> Adenylyl sulfate. 3'-Phosphoadenylyl sulfate + H2O <=> Adenylyl sulfate + Orthophosphate (R00508, EC 3.1.3.7). Catalysed by bifunctional oligoribonuclease and PAP phosphatase NrnA: MCYN0367 (MCYN_0367), MCYN0368 (MCYN_0368).
  (R)-Lactate <=> Pyruvate. (R)-Lactate + NAD+ <=> Pyruvate + NADH + H+ (R00704, EC 1.1.1.28). Catalysed by D-lactate dehydrogenase: MCYN0624 (MCYN_0624).
  D-Fructose 1-phosphate <=> Glycerone phosphate. D-Fructose 1-phosphate <=> Glycerone phosphate + D-Glyceraldehyde (R02568, EC 4.1.2.13). Catalysed by fructose-bisphosphate aldolase, class II: MCYN0707.
  beta-D-Glucose <=> beta-D-Glucose 6-phosphate. ATP + beta-D-Glucose <=> ADP + beta-D-Glucose 6-phosphate (R01600, EC 2.7.1.2). Catalysed by glucokinase: MCYN0066 (MCYN_0066).
  alpha-D-Glucose <=> alpha-D-Glucose 6-phosphate. ATP + alpha-D-Glucose <=> ADP + alpha-D-Glucose 6-phosphate (R01786, EC 2.7.1.2). Catalysed by glucokinase: MCYN0066.
  D-Fructose <=> D-Fructose 1-phosphate. Protein N(pi)-phospho-L-histidine + D-Fructose <=> Protein histidine + D-Fructose 1-phosphate (R03232, EC 2.7.1.202). Catalysed by fructose PTS system EIIBC or EIIC component: MCYN0759 (MCYN_0759).
  D-Allose 6-phosphate <=> D-Allulose 6-phosphate (R09030, EC 5.3.1.6). Catalysed by ribose 5-phosphate isomerase B: MCYN0787.
  Chloroacetaldehyde <=> Chloroacetic acid. Chloroacetaldehyde + NAD+ + H2O <=> Chloroacetic acid + NADH + H+ (R05286, EC 1.2.1.3). Catalysed by aldehyde dehydrogenase (NAD+): MCYN0083.
  trans-3-Chloroallyl aldehyde <=> trans-3-Chloroacrylic acid. trans-3-Chloroallyl aldehyde + H2O <=> trans-3-Chloroacrylic acid + 2 H+ (R05237, EC 1.2.1.3). Catalysed by aldehyde dehydrogenase (NAD+): MCYN0083.
  cis-3-Chloroallyl aldehyde <=> cis-3-Chloroacrylic acid. cis-3-Chloroallyl aldehyde + H2O <=> cis-3-Chloroacrylic acid + 2 H+ (R05238, EC 1.2.1.3). Catalysed by aldehyde dehydrogenase (NAD+): MCYN0083.

## Modules complete in this genome
  Phosphate acetyltransferase-acetate kinase pathway, acetyl-CoA => acetate (M00579)
